Bacillus_subtilis_subsp._subtilis_str._168_SEED_model (yw595/SEED): Pentose phosphate pathway
Organism: Bacillus subtilis subsp. subtilis str. 168
19 reactions and 18 genes.
The model file names no subsystems; reactions are grouped by the subsystem or pathway that their identifiers have in BiGG, VMH, KEGG or MetaCyc, so a group may be only a fragment of its pathway.

reaction | equation | compartment | EC | gene rule | PMID
beta-D-Glucose:NAD+ 1-oxoreductase | NAD + beta-D-Glucose ⇌ NADH + H+ + Gluconolactone | cytosol | 1.1.1.47 | (peg.284) or (peg.394) | -
beta-D-Glucose:NADP+ 1-oxoreductase | NADP + beta-D-Glucose ⇌ NADPH + H+ + Gluconolactone | cytosol | 1.1.1.47 | (peg.284) or (peg.394) | -
D-Glucono-1,5-lactone lactonohydrolase | H2O + Gluconolactone ⇌ H+ + GLCN | cytosol | 3.1.1.17 | peg.3326 | -
ATP:D-Gluconate 6-phosphotransferase | ATP + GLCN ⇌ ADP + 6-Phospho-D-gluconate | cytosol | 2.7.1.12 | peg.4012 | -
6-Phospho-D-gluconate:NADP+ 2-oxidoreductase (decarboxylating) | NADP + 6-Phospho-D-gluconate → NADPH + CO2 + D-Ribulose5-phosphate | cytosol | 1.1.1.351, 1.1.1.44 | (peg.2391) or (peg.4014) | -
D-arabino-3-Hexulose 6-phosphate formaldehyde-lyase | Formaldehyde + D-Ribulose5-phosphate ⇌ D-arabino-6-Phospho-hex-3-ulose | cytosol | 4.1.2.- | peg.347 | -
D-Ribulose-5-phosphate 3-epimerase | D-Ribulose5-phosphate ⇌ D-Xylulose5-phosphate | cytosol | 5.1.3.1 | peg.1581 | -
Sedoheptulose-7-phosphate:D-glyceraldehyde-3-phosphate | Glyceraldehyde3-phosphate + Sedoheptulose7-phosphate ⇌ ribose-5-phosphate + D-Xylulose5-phosphate | cytosol | 2.2.1.1 | peg.1793 | -
ATP:D-ribose-5-phosphate pyrophosphotransferase | ATP + ribose-5-phosphate ⇌ AMP + PRPP | cytosol | 2.7.6.1 | peg.51 | -
D-Ribose-5-phosphate ketol-isomerase | ribose-5-phosphate ⇌ D-Ribulose5-phosphate | cytosol | 5.3.1.6 | peg.3699 | -
ATP:D-ribose 5-phosphotransferase | ATP + D-Ribose ⇌ ADP + ribose-5-phosphate | cytosol | 2.7.1.15 | peg.3599 | -
D-Ribose 1,5-phosphomutase | Ribose 1-phosphate ⇌ ribose-5-phosphate | cytosol | 5.4.2.7 | peg.2355 | -
6-Phospho-D-glucono-1,5-lactone lactonohydrolase | H2O + 6-phospho-D-glucono-1-5-lactone ⇌ H+ + 6-Phospho-D-gluconate | cytosol | 3.1.1.31 | peg.1303 | -
Sedoheptulose-7-phosphate:D-glyceraldehyde-3-phosphate | D-fructose-6-phosphate + D-Erythrose4-phosphate → Glyceraldehyde3-phosphate + Sedoheptulose7-phosphate | cytosol | 2.2.1.2 | peg.3718 | -
2-Deoxy-D-ribose-5-phosphate acetaldehyde-lyase | deoxyribose-5-phosphate ⇌ Acetaldehyde + Glyceraldehyde3-phosphate | cytosol | 4.1.2.4 | peg.3947 | -
2-dehydro-3-deoxy-D-gluconate-6-phosphate | 2-Keto-3-deoxy-6-phosphogluconate ⇌ Pyruvate + Glyceraldehyde3-phosphate | cytosol | 4.1.2.-, 4.1.2.14 | peg.2215 | -
2-Deoxy-D-ribose 1-phosphate 1,5-phosphomutase | deoxyribose-1-phosphate ⇌ deoxyribose-5-phosphate | cytosol | 5.4.2.7 | peg.2355 | -
Deoxyribokinase | ADP + deoxyribose-5-phosphate ⇌ ATP + Thyminose | cytosol | 2.7.1.15 | peg.3599 | -
ATP:2-dehydro-3-deoxy-D-gluconate 6-phosphotransferase | ATP + 2-keto-3-deoxygluconate ⇌ ADP + 2-Keto-3-deoxy-6-phosphogluconate | cytosol | 2.7.1.178, 2.7.1.45 | peg.2216 | -